Styrene degradation in Brucella abortus (strain S19)
Subsystem of Path2Models BMID000000140837, a genome-scale metabolic model of Brucella abortus (strain S19). It holds 8 reactions and 8 genes.
The model assigns no subsystems; reactions are grouped by the KEGG pathway of their KEGG reaction, so a group may be only a fragment of its pathway. Arrows are two-way because the pipeline did not curate directions.

1. 2-phenylacetamide amidohydrolase (MNXR706_i), EC 3.5.1.4
   H(+) + H2O + 2-phenylacetamide <=> H(+) + NH4(+) + phenylacetate  (intracellular)
   Genes: BAbS19_II00900 or BAbS19_II09890

2. R05551 (MNXR55043_i), EC 3.5.1.4, 3.5.1.49
   H2O + acrylamide <=> acrylate + NH4(+)  (intracellular)
   Genes: BAbS19_II00900 or BAbS19_II09890 or MetaCyc_GHI6_2147_MONOMER or MetaCyc_GHI6_3034_MONOMER or MetaCyc_GHI6_551_MONOMER

3. Acrylonitrile aminohydrolase (MNXR9964_i), EC 3.5.5.1, 3.5.5.5, 3.5.5.7
   H(+) + 2 H2O + acrylonitrile <=> H(+) + acrylate + NH4(+)  (intracellular)

4. R05404 (MNXR41878_i), EC 1.13.11.2
   H(+) + 2-Hydroxy-6-oxoocta-2,4,7-trienoate <=> dioxygen + 3-Vinylcatechol  (intracellular)
   Genes: BAbS19_II10430

5. Homogentisate:oxygen 1,2-oxidoreductase (decyclizing) (MNXR2959_i), EC 1.13.11.5
   H(+) + 4-maleylacetoacetate <=> homogentisate + dioxygen  (intracellular)

6. acrylamide hydro-lyase (MNXR11690_i), EC 4.2.1.66, 4.2.1.84
   H2O + acrylonitrile <=> acrylamide  (intracellular)

7. 4-Maleylacetoacetate cis-trans-isomerase (MNXR3379_i), EC 5.2.1.2
   4-maleylacetoacetate <=> 4-fumarylacetoacetate(2-)  (intracellular)

8. 4-fumarylacetoacetate fumarylhydrolase (MNXR2339_i), EC 3.7.1.2
   H2O + 4-fumarylacetoacetate(2-) <=> H(+) + acetoacetate + fumarate(2-)  (intracellular)
   Genes: MetaCyc_GHI6_3091_MONOMER or MetaCyc_GHI6_58_MONOMER